Path2Models BMID000000142561: Fatty acid biosynthesis
Organism: Chlamydia psittaci Mat116
42 reactions and 10 genes.
The model assigns no subsystems; reactions are grouped by the KEGG pathway of their KEGG reaction, so a group may be only a fragment of its pathway. Arrows are two-way because the pipeline did not curate directions.

- H(+) + NADH(2-) + (2E)-Octadecenoyl-[acp] <=> Octadecanoyl-[acyl-carrier protein] + NAD(+) in the intracellular. R07765 (EC 1.3.1.93), encoded by AO9_02015.
- H(+) + NADH(2-) + trans-Hexadec-2-enoyl-[acp] <=> NAD(+) + palmitoyl-[acyl-carrier protein] in the intracellular. Hexadecanoyl-[acyl-carrier protein]:malonyl-CoA C-acyltransferase(decarboxylating, oxoacyl- and enoyl-reducing) (EC 1.3.1.9, 2.3.1.86), encoded by AO9_02015.
- CO(2) + 3-Oxostearoyl-[acp] + holo-[acyl-carrier protein] <=> carboxyacetyl-[acyl-carrier protein] + palmitoyl-[acyl-carrier protein] in the intracellular. R07762 (EC 2.3.1.179, 2.3.1.199, 2.3.1.41), encoded by AO9_04375.
- H(+) + trans-Hexadec-2-enoyl-[acp] + NADPH <=> NADP(+) + palmitoyl-[acyl-carrier protein] in the intracellular. Hexadecanoyl-[acyl-carrier protein:malonyl-CoA C-acyltransferase(decarboxylating, oxoacyl- and enoyl-reducing and thioester-hydrolysing) (EC 1.3.1.10, 2.3.1.85), encoded by AO9_02015.
- H(+) + 3-Oxostearoyl-[acp] + NADPH <=> 3-Hydroxyoctadecanoyl-[acp] + NADP(+) in the intracellular. R07763 (EC 1.1.1.100), encoded by AO9_02550.
- H2O + (2E)-Octadecenoyl-[acp] <=> 3-Hydroxyoctadecanoyl-[acp] in the intracellular. R07764 (EC 4.2.1.134), encoded by AO9_00465.
- H(+) + 3-oxopalmitoyl-[acyl-carrier protein] + NADPH <=> (3R)-3-Hydroxypalmitoyl-[acyl-carrier protein] + NADP(+) in the intracellular. (3R)-3-Hydroxypalmitoyl-[acyl-carrier-protein]:NADP+ oxidoreductase (EC 1.1.1.100, 2.3.1.85, 2.3.1.86), encoded by AO9_02550.
- H2O + trans-Hexadec-2-enoyl-[acp] <=> (3R)-3-Hydroxypalmitoyl-[acyl-carrier protein] in the intracellular. (3R)-3-Hydroxypalmitoyl-[acyl-carrier-protein] hydro-lyase (EC 2.3.1.85, 2.3.1.86, 4.2.1.59, 4.2.1.61), encoded by AO9_00465.
- H(+) + 3-Oxotetradecanoyl-[acp] + NADPH <=> (3R)-3-Hydroxytetradecanoyl-[acyl-carrier protein] + NADP(+) in the intracellular. (3R)-3-Hydroxytetradecanoyl-[acyl-carrier-protein]:NADP+ oxidoreductase (EC 1.1.1.100, 2.3.1.85, 2.3.1.86), encoded by AO9_02550.
- H2O + trans-Tetradec-2-enoyl-[acp] <=> (3R)-3-Hydroxytetradecanoyl-[acyl-carrier protein] in the intracellular. (3R)-3-Hydroxypalmitoyl-[acyl-carrier-protein] hydro-lyase (EC 2.3.1.85, 2.3.1.86, 4.2.1.59, 4.2.1.61), encoded by AO9_00465.
- H(+) + 3-Oxododecanoyl-[acp] + NADPH <=> (R)-3-Hydroxydodecanoyl-[acp] + NADP(+) in the intracellular. (3R)-3-Hydroxydodecanoyl-[acyl-carrier-protein]:NADP+ oxidoreductase (EC 1.1.1.100, 2.3.1.85, 2.3.1.86), encoded by AO9_02550.
- H2O + trans-Dodec-2-enoyl-[acp] <=> (R)-3-Hydroxydodecanoyl-[acp] in the intracellular. (3R)-3-Hydroxybutanoyl-[acyl-carrier-protein] hydro-lyase (EC 2.3.1.85, 2.3.1.86, 4.2.1.58, 4.2.1.59, 4.2.1.60, 4.2.1.61), encoded by AO9_00465.
- H(+) + 3-Oxodecanoyl-[acp] + NADPH <=> (3R)-3-Hydroxydecanoyl-[acyl-carrier protein] + NADP(+) in the intracellular. (3R)-3-Hydroxydecanoyl-[acyl-carrier-protein]:NADP+ oxidoreductase (EC 1.1.1.100, 2.3.1.85, 2.3.1.86), encoded by AO9_02550.
- H2O + trans-Dec-2-enoyl-[acp] <=> (3R)-3-Hydroxydecanoyl-[acyl-carrier protein] in the intracellular. (3R)-3-Hydroxybutanoyl-[acyl-carrier-protein] hydro-lyase (EC 2.3.1.85, 2.3.1.86, 4.2.1.58, 4.2.1.59, 4.2.1.60, 4.2.1.61), encoded by AO9_00465.
- H(+) + 3-Oxooctanoyl-[acp] + NADPH <=> (3R)-3-Hydroxyoctanoyl-[acyl-carrier protein] + NADP(+) in the intracellular. (3R)-3-Hydroxyoctanoyl-[acyl-carrier-protein]:NADP+ oxidoreductase (EC 1.1.1.100, 2.3.1.85, 2.3.1.86), encoded by AO9_02550.
- H2O + trans-Oct-2-enoyl-[acp] <=> (3R)-3-Hydroxyoctanoyl-[acyl-carrier protein] in the intracellular. (3R)-3-Hydroxybutanoyl-[acyl-carrier-protein] hydro-lyase (EC 2.3.1.85, 2.3.1.86, 4.2.1.58, 4.2.1.59, 4.2.1.61), encoded by AO9_00465.
- H(+) + 3-Oxohexanoyl-[acp] + NADPH <=> (R)-3-Hydroxyhexanoyl-[acp] + NADP(+) in the intracellular. (3R)-3-Hydroxyhexanoyl-[acyl-carrier-protein]:NADP+ oxidoreductase (EC 1.1.1.100, 2.3.1.85, 2.3.1.86), encoded by AO9_02550.
- H2O + trans-Hex-2-enoyl-[acp] <=> (R)-3-Hydroxyhexanoyl-[acp] in the intracellular. (3R)-3-Hydroxybutanoyl-[acyl-carrier-protein] hydro-lyase (EC 2.3.1.85, 2.3.1.86, 4.2.1.58, 4.2.1.59), encoded by AO9_00465.
- H(+) + acetoacetyl-[acyl-carrier protein] + NADPH <=> NADP(+) + (3R)-3-Hydroxybutanoyl-[acyl-carrier protein] in the intracellular. (3R)-3-Hydroxybutanoyl-[acyl-carrier protein]:NADP+ oxidoreductase (EC 1.1.1.100, 2.3.1.85, 2.3.1.86), encoded by AO9_02550.
- H2O + But-2-enoyl-[acyl-carrier protein] <=> (3R)-3-Hydroxybutanoyl-[acyl-carrier protein] in the intracellular. (3R)-3-Hydroxybutanoyl-[acyl-carrier-protein] hydro-lyase (EC 4.2.1.58, 4.2.1.59), encoded by AO9_00465.
- H(+) + trans-Tetradec-2-enoyl-[acp] + NADPH <=> NADP(+) + myristoyl-[acyl-carrier protein] in the intracellular. Tetradecanoyl-[acyl-carrier protein]:malonyl-CoA C-acyltransferase(decarboxylating, oxoacyl- and enoyl-reducing and thioester-hydrolysing) (EC 1.3.1.10, 2.3.1.85), encoded by AO9_02015.
- CO(2) + 3-oxopalmitoyl-[acyl-carrier protein] + holo-[acyl-carrier protein] <=> carboxyacetyl-[acyl-carrier protein] + myristoyl-[acyl-carrier protein] in the intracellular. Tetradecanoyl-[acyl-carrier protein]:malonyl-[acyl-carrier-protein] C-acyltransferase (decarboxylating) (EC 2.3.1.179, 2.3.1.180, 2.3.1.41, 2.3.1.85, 2.3.1.86), encoded by AO9_04375.
- acetyl-[acyl-carrier protein] + carboxyacetyl-[acyl-carrier protein] <=> acetoacetyl-[acyl-carrier protein] + CO(2) + holo-[acyl-carrier protein] in the intracellular. Acyl-[acyl-carrier-protein]:malonyl-[acyl-carrier-protein] C-acyltransferase (decarboxylating) (EC 2.3.1.179, 2.3.1.180, 2.3.1.41, 2.3.1.85, 2.3.1.86), encoded by AO9_02540 or AO9_04375.
- CoA + acetyl-[acyl-carrier protein] <=> acetyl-CoA(4-) + holo-[acyl-carrier protein] in the intracellular. acetyl-CoA:[acyl-carrier-protein] S-acetyltransferase (EC 2.3.1.179, 2.3.1.180, 2.3.1.38, 2.3.1.41, 2.3.1.85, 2.3.1.86), encoded by AO9_02540.
- CO(2) + 3-Oxotetradecanoyl-[acp] + holo-[acyl-carrier protein] <=> carboxyacetyl-[acyl-carrier protein] + a dodecanoyl-[acp] in the intracellular. dodecanoyl-[acyl-carrier-protein]:malonyl-[acyl-carrier-protein] C-acyltransferase (decarboxylating) (EC 2.3.1.179, 2.3.1.180, 2.3.1.41, 2.3.1.85, 2.3.1.86), encoded by AO9_04375.
- H(+) + NADH(2-) + trans-Dodec-2-enoyl-[acp] <=> a dodecanoyl-[acp] + NAD(+) in the intracellular. Dodecanoyl-[acyl-carrier protein]:malonyl-CoA C-acyltransferase(decarboxylating, oxoacyl- and enoyl-reducing) (EC 1.3.1.9, 2.3.1.86), encoded by AO9_02015.
- H(+) + trans-Dodec-2-enoyl-[acp] + NADPH <=> NADP(+) + a dodecanoyl-[acp] in the intracellular. Dodecanoyl-[acyl-carrier protein]: malonyl-CoA C-acyltransferase(decarboxylating, oxoacyl- and enoyl-reducing and thioester-hydrolysing) (EC 1.3.1.10, 2.3.1.85), encoded by AO9_02015.
- H(+) + trans-Dec-2-enoyl-[acp] + NADPH <=> decanoyl-[acyl-carrier protein] + NADP(+) in the intracellular. Decanoyl-[acyl-carrier protein]:malonyl-CoA C-acyltransferase(decarboxylating, oxoacyl- and enoyl-reducing and thioester-hydrolysing) (EC 1.3.1.10, 2.3.1.85), encoded by AO9_02015.
- CO(2) + 3-Oxododecanoyl-[acp] + holo-[acyl-carrier protein] <=> decanoyl-[acyl-carrier protein] + carboxyacetyl-[acyl-carrier protein] in the intracellular. Decanoyl-[acyl-carrier protein]:malonyl-[acyl-carrier-protein] C-acyltransferase (decarboxylating) (EC 2.3.1.179, 2.3.1.180, 2.3.1.41, 2.3.1.85, 2.3.1.86), encoded by AO9_04375.
- H(+) + NADH(2-) + trans-Dec-2-enoyl-[acp] <=> decanoyl-[acyl-carrier protein] + NAD(+) in the intracellular. Decanoyl-[acyl-carrier protein]:malonyl-CoA C-acyltransferase(decarboxylating, oxoacyl- and enoyl-reducing) (EC 1.3.1.9, 2.3.1.86), encoded by AO9_02015.
- H(+) + NADH(2-) + trans-Tetradec-2-enoyl-[acp] <=> myristoyl-[acyl-carrier protein] + NAD(+) in the intracellular. Tetradecanoyl-[acyl-carrier protein]:malonyl-CoA C-acyltransferase(decarboxylating, oxoacyl- and enoyl-reducing) (EC 1.3.1.9, 2.3.1.86), encoded by AO9_02015.
- H(+) + NADH(2-) + trans-Oct-2-enoyl-[acp] <=> NAD(+) + octanoyl-[acyl-carrier protein] in the intracellular. Octanoyl-[acyl-carrier protein]:malonyl-CoA C-acyltransferase(decarboxylating, oxoacyl- and enoyl-reducing) (EC 1.3.1.9, 2.3.1.86), encoded by AO9_02015.
- H(+) + NADH(2-) + trans-Hex-2-enoyl-[acp] <=> Hexanoyl-[acp] + NAD(+) in the intracellular. Hexanoyl-[acyl-carrier protein]:malonyl-CoA C-acyltransferase(decarboxylating, oxoacyl- and enoyl-reducing) (EC 1.3.1.9, 2.3.1.86), encoded by AO9_02015.
- CO(2) + 3-Oxooctanoyl-[acp] + holo-[acyl-carrier protein] <=> carboxyacetyl-[acyl-carrier protein] + Hexanoyl-[acp] in the intracellular. hexanoyl-[acyl-carrier protein]:malonyl-[acyl-carrier-protein] C-acyltransferase (decarboxylating) (EC 2.3.1.179, 2.3.1.180, 2.3.1.41, 2.3.1.85, 2.3.1.86), encoded by AO9_04375.
- H(+) + trans-Hex-2-enoyl-[acp] + NADPH <=> Hexanoyl-[acp] + NADP(+) in the intracellular. Hexanoyl-[acyl-carrier protein]:oxoacyl- and enoyl-reducing and thioester-hydrolysing) (EC 1.3.1.10, 2.3.1.85), encoded by AO9_02015.
- H(+) + trans-Oct-2-enoyl-[acp] + NADPH <=> NADP(+) + octanoyl-[acyl-carrier protein] in the intracellular. Octanoyl-[acyl-carrier protein]:malonyl-CoA C-acyltransferase(decarboxylating, oxoacyl- and enoyl-reducing and thioester-hydrolysing) (EC 1.3.1.10, 2.3.1.85), encoded by AO9_02015.
- H(+) + But-2-enoyl-[acyl-carrier protein] + NADPH <=> Butyryl-[acp] + NADP(+) in the intracellular. Butyryl-[acyl-carrier protein]:malonyl-CoA C-acyltransferase(decarboxylating, oxoacyl- and enoyl-reducing and thioester-hydrolysing) (EC 1.3.1.10), encoded by AO9_02015.
- CO(2) + 3-Oxohexanoyl-[acp] + holo-[acyl-carrier protein] <=> carboxyacetyl-[acyl-carrier protein] + Butyryl-[acp] in the intracellular. butyryl-[acyl-carrier protein]:malonyl-[acyl-carrier-protein] C-acyltransferase (decarboxylating) (EC 2.3.1.179, 2.3.1.180, 2.3.1.41, 2.3.1.85, 2.3.1.86), encoded by AO9_04375.
- H(+) + NADH(2-) + But-2-enoyl-[acyl-carrier protein] <=> Butyryl-[acp] + NAD(+) in the intracellular. Butyryl-[acyl-carrier protein]:malonyl-CoA C-acyltransferase(decarboxylating, oxoacyl- and enoyl-reducing) (EC 1.3.1.9, 2.3.1.86), encoded by AO9_02015.
- CO(2) + 3-Oxodecanoyl-[acp] + holo-[acyl-carrier protein] <=> carboxyacetyl-[acyl-carrier protein] + octanoyl-[acyl-carrier protein] in the intracellular. Octanoyl-[acyl-carrier protein]:malonyl-[acyl-carrier-protein] C-acyltransferase (decarboxylating) (EC 2.3.1.179, 2.3.1.180, 2.3.1.41, 2.3.1.85, 2.3.1.86), encoded by AO9_04375.
- CoA + carboxyacetyl-[acyl-carrier protein] <=> malonyl-CoA(5-) + holo-[acyl-carrier protein] in the intracellular. Malonyl-CoA:[acyl-carrier-protein] S-malonyltransferase (EC 2.3.1.0, 2.3.1.39, 2.3.1.85, 2.3.1.86), encoded by AO9_02545.
- H(+) + malonyl-CoA(5-) + ADP + phosphate <=> acetyl-CoA(4-) + ATP + bicarbonate in the intracellular. Acetyl-CoA:carbon-dioxide ligase (ADP-forming) (EC 6.4.1.2), encoded by AO9_01815 or AO9_01975 or AO9_02880 or AO9_02885.

Genes: AO9_02015, AO9_00465, AO9_04375, AO9_02550, AO9_02540, AO9_02545, AO9_01815, AO9_01975, AO9_02880, AO9_02885